Cardiolipin Biosynthesis CL(18:1(9Z)/18:1(9Z)/18:2(9Z,12Z)/16:0) (SMP0070943, PW071959)

Organism: Mus musculus
Category: Metabolic

Summary:
Cardiolipin (CL) is an important component of the inner mitochondrial membrane where it constitutes about 20% of the total lipid composition. It is essential for the optimal function of numerous enzymes that are involved in mitochondrial energy metabolism (Wikipedia). Cardiolipin biosynthesis occurs mainly in the mitochondria, but there also exists an alternative synthesis route for CDP-diacylglycerol that takes place in the endoplasmic reticulum. This second route may supplement this pathway. All membrane-localized enzymes are coloured dark green in the image. First, dihydroxyacetone phosphate (or glycerone phosphate) from glycolysis is used by the cytosolic enzyme glycerol-3-phosphate dehydrogenase [NAD(+)] to synthesize sn-glycerol 3-phosphate. Second, the mitochondrial outer membrane enzyme glycerol-3-phosphate acyltransferase esterifies an acyl-group to the sn-1 position of sn-glycerol 3-phosphate to form 1-acyl-sn-glycerol 3-phosphate (lysophosphatidic acid or LPA). Third, the enzyme 1-acyl-sn-glycerol-3-phosphate acyltransferase converts LPA into phosphatidic acid (PA or 1,2-diacyl-sn-glycerol 3-phosphate) by esterifying an acyl-group to the sn-2 position of the glycerol backbone. PA is then transferred to the inner mitochondrial membrane to continue cardiolipin synthesis. Fourth, magnesium-dependent phosphatidate cytidylyltransferase catalyzes the conversion of PA into CDP-diacylglycerol. Fifth, CDP-diacylglycerol--glycerol-3-phosphate 3-phosphatidyltransferase synthesizes phosphatidylglycerophosphate (PGP). Sixth, phosphatidylglycerophosphatase and protein-tyrosine phosphatase dephosphorylates PGP to form phosphatidylglycerol (PG). Last, cardiolipin synthase catalyzes the synthesis of cardiolipin by transferring a phosphatidyl group from a second CDP-diacylglycerol to PG. It requires a divalent metal cation cofactor.

Reactions and transport:
1. NADH + Dihydroxyacetone phosphate + Hydrogen Ion => NAD + Glycerol 3-phosphate; catalysed by Glycerol-3-phosphate dehydrogenase [NAD(+)], cytoplasmic (Gpd1)
2. Oleoyl-CoA + Glycerol 3-phosphate => Coenzyme A + LPA(18:1(9Z)/0:0); catalysed by Glycerol-3-phosphate acyltransferase 1, mitochondrial (Gpam)
3. LPA(18:1(9Z)/0:0) + Oleoyl-CoA => Coenzyme A + PA(18:1(9Z)/18:1(9Z)); catalysed by 1-acyl-sn-glycerol-3-phosphate acyltransferase epsilon (Agpat5)
4. Transport: PA(18:1(9Z)/18:1(9Z)) [Mitochondrial Outer Membrane] => PA(18:1(9Z)/18:1(9Z)) [Mitochondrial Inner Membrane]
5. Cytidine triphosphate + PA(18:1(9Z)/18:1(9Z)) => CDP-DG(18:1(9Z)/18:1(9Z)) + Pyrophosphate; catalysed by Phosphatidate cytidylyltransferase 2 (Cds2); EC 2.7.7.41
6. CDP-DG(18:1(9Z)/18:1(9Z)) + Glycerol 3-phosphate => Cytidine monophosphate + PGP(18:1(9Z)/18:1(9Z)); catalysed by CDP-diacylglycerol--glycerol-3-phosphate 3-phosphatidyltransferase, mitochondrial (Pgs1); EC 2.7.8.5
7. Water + PGP(18:1(9Z)/18:1(9Z)) => PG(18:1(9Z)/18:1(9Z)) + Phosphate; catalysed by Phosphatidylglycerophosphatase and protein-tyrosine phosphatase 1 (Ptpmt1)
8. PG(18:1(9Z)/18:1(9Z)) + CDP-DG(18:2(9Z,12Z)/16:0) => Cytidine monophosphate + CL(18:1(9Z)/18:1(9Z)/18:2(9Z,12Z)/16:0); catalysed by Cardiolipin synthase (CMP-forming) (Crls1)

Linked pathways:
Glycolysis via Dihydroxyacetone phosphate

Proteins:
Glycerol-3-phosphate acyltransferase 1, mitochondrial (Gpam, Q61586); Phosphatidylglycerophosphatase and protein-tyrosine phosphatase 1 (Ptpmt1, Q66GT5); CDP-diacylglycerol--glycerol-3-phosphate 3-phosphatidyltransferase, mitochondrial (Pgs1, Q8BHF7); Phosphatidate cytidylyltransferase 2 (Cds2, Q99L43); 1-acyl-sn-glycerol-3-phosphate acyltransferase epsilon (Agpat5, Q9D1E8); Cardiolipin synthase (CMP-forming) (Crls1, Q80ZM8); Glycerol-3-phosphate dehydrogenase [NAD(+)], cytoplasmic (Gpd1, P13707)

Metabolites:
CDP-DG(18:1(9Z)/18:1(9Z)); CDP-DG(18:2(9Z,12Z)/16:0); CL(18:1(9Z)/18:1(9Z)/18:2(9Z,12Z)/16:0); Coenzyme A; Cytidine monophosphate; Cytidine triphosphate; Dihydroxyacetone phosphate; Glycerol 3-phosphate; Hydrogen Ion; LPA(18:1(9Z)/0:0); NAD; NADH; Oleoyl-CoA; PA(18:1(9Z)/18:1(9Z)); PG(18:1(9Z)/18:1(9Z)); PGP(18:1(9Z)/18:1(9Z)); Phosphate; Pyrophosphate; Water